1-Acyl-sn-glycero-3-phosphoglycerol (N-C18:0) metabolism (SMP0685595)

Organism: Fusobacterium nucleatum
Category: Metabolite Pathway / Metabolic
Propagated by homology from SMP0653507

Summary:
The metabolism of 1-Acyl-sn-glycero-3-phosphoethanolamine compounds represents a tightly coordinated sequence of biosynthetic and degradative processes that connect lipid metabolism with central carbon pathways such as glycolysis. The pathway typically begins with the formation of glycerol 3-phosphate, generated through the NADPH-dependent reduction of dihydroxyacetone phosphate (DHAP) by glycerol-3-phosphate dehydrogenase, linking the lipid pathway to glycolytic intermediates. This glycerol 3-phosphate then serves as a foundational scaffold for phospholipid biosynthesis. In the first acylation step, glycerol-3-phosphate acyltransferase transfers an acyl group from a corresponding acyl-CoA (such as lauroyl-, myristoyl-, or palmitoyl-CoA) to the sn-1 position, producing a lysophosphatidic acid (LysoPA) species. A second acyl chain, typically unsaturated, is added at the sn-2 position by 1-acylglycerol-3-phosphate O-acyltransferase, forming a fully acylated phosphatidic acid (PA). This PA is then activated by CDP-diglyceride synthetase using cytidine triphosphate (CTP) to yield CDP-diacylglycerol (CDP-DG), a key intermediate in the biosynthesis of phospholipids. Through the action of phosphatidylserine synthase, L-serine is incorporated to form phosphatidylserine (PS), which is subsequently decarboxylated by phosphatidylserine decarboxylase to produce phosphatidylethanolamine (PE). This PE can then undergo N-acylation of its ethanolamine headgroup, catalyzed by phospholipase A1, which transfers an additional acyl group (often saturated) from an acyl-CoA to form 1-Acyl-sn-glycero-3-phosphoethanolamine (N-acyl-PE). At this point, the N-acyl-PE molecule may function as a membrane-associated signaling or structural lipid. However, it can also be routed back into central metabolism. Glycerophosphoryl diester phosphodiesterase hydrolyzes the compound to yield 1-acyl-sn-glycerol 3-phosphate, ethanolamine, and a proton. The liberated ethanolamine is further catabolized by ethanolamine ammonia-lyase, which converts it into acetaldehyde and ammonia. Acetaldehyde is then oxidized by acetaldehyde dehydrogenase in the presence of NAD⁺ and Coenzyme A to form acetyl-CoA, a core metabolic intermediate that feeds directly into the TCA cycle or glycolysis via the acetyl-CoA.